# De Novo Triacylglycerol Biosynthesis TG(14:0/22:5(4Z,7Z,10Z,13Z,16Z)/15:0) (SMP0016735, PW017610)

Organism: Homo sapiens
Category: Metabolic

## Summary
A triglyceride (TG, triacylglycerol, TAG, or triacylglyceride) is an ester derived from glycerol and three fatty acids. Triglycerides are the main constituents of body fat in humans and other animals, as well as vegetable fat. They are also present in the blood to enable the bidirectional transference of adipose fat and blood glucose from the liver, and are a major component of human skin oils. (Wikipedia) De novo biosynthesis of triglycerides is also known as the phosphatidic acid pathway, and it is mainly associated with the liver and adipose tissue. All membrane-localized enzymes are coloured dark green in the image. First, dihydroxyacetone phosphate (or glycerone phosphate) from glycolysis is used by the cytosolic enzyme glycerol-3-phosphate dehydrogenase [NAD(+)] to synthesize sn-glycerol 3-phosphate. Second, the mitochondrial outer membrane enzyme glycerol-3-phosphate acyltransferase esterifies an acyl-group to the sn-1 position of sn-glycerol 3-phosphate to form 1-acyl-sn-glycerol 3-phosphate (lysophosphatidic acid or LPA). The next three steps are localized to the endoplasmic reticulum membrane. The enzyme 1-acyl-sn-glycerol-3-phosphate acyltransferase converts LPA into phosphatidic acid (1,2-diacyl-sn-glycerol 3-phosphate) by esterifying an acyl-group to the sn-2 position of the glycerol backbone. Next, magnesium-dependent phosphatidate phosphatase catalyzes the conversion of phosphatidic acid into diacylglycerol. Last, the enzyme diacylglycerol O-acyltransferase synthesizes triacylglycerol from diacylglycerol and a fatty acyl-CoA.

## Steps
1. NADH + Dihydroxyacetone phosphate + Hydrogen Ion => NAD + Glycerol 3-phosphate; enzyme: Glycerol-3-phosphate dehydrogenase [NAD(+)], cytoplasmic (GPD1)
2. Tetradecanoyl-CoA + Glycerol 3-phosphate => Coenzyme A + LPA(14:0/0:0); enzyme: Glycerol-3-phosphate acyltransferase 1, mitochondrial (GPAM)
3. Osbondoyl-CoA + LPA(14:0/0:0) => Coenzyme A + PA(14:0/22:5(4Z,7Z,10Z,13Z,16Z)); enzyme: 1-acyl-sn-glycerol-3-phosphate acyltransferase alpha (AGPAT1)
4. Water + PA(14:0/22:5(4Z,7Z,10Z,13Z,16Z)) => DG(14:0/22:5(4Z,7Z,10Z,13Z,16Z)/0:0) + Phosphate; enzyme: Phosphatidate phosphatase LPIN1 (LPIN1)
5. Pentadecanoyl-CoA + DG(14:0/22:5(4Z,7Z,10Z,13Z,16Z)/0:0) => Coenzyme A + TG(14:0/22:5(4Z,7Z,10Z,13Z,16Z)/15:0); enzyme: Diacylglycerol O-acyltransferase 1 (DGAT1)

## Linked pathways
Glycolysis via Dihydroxyacetone phosphate

## Proteins
Glycerol-3-phosphate acyltransferase 1, mitochondrial (GPAM, Q9HCL2); Glycerol-3-phosphate dehydrogenase [NAD(+)], cytoplasmic (GPD1, P21695); 1-acyl-sn-glycerol-3-phosphate acyltransferase alpha (AGPAT1, Q99943); Diacylglycerol O-acyltransferase 1 (DGAT1, O75907); Phosphatidate phosphatase LPIN1 (LPIN1, Q14693)

## Metabolites
Coenzyme A; DG(14:0/22:5(4Z,7Z,10Z,13Z,16Z)/0:0); Dihydroxyacetone phosphate; Glycerol 3-phosphate; Hydrogen Ion; LPA(14:0/0:0); NAD; NADH; Osbondoyl-CoA; PA(14:0/22:5(4Z,7Z,10Z,13Z,16Z)); Pentadecanoyl-CoA; Phosphate; TG(14:0/22:5(4Z,7Z,10Z,13Z,16Z)/15:0); Tetradecanoyl-CoA; Water

## References
PMID 18238778, PMID 21873652, PMID 16214399, PMID 8944226, PMID 24549054, PMID 7772607, PMID 14702039, PMID 17974005